Beta-alanine metabolism in Streptococcus agalactiae MRI Z1 212
Subsystem of AGORA2 Streptococcus agalactiae MRI Z1 212, a genome-scale metabolic model of Streptococcus agalactiae MRI Z1 212, version 2.01. It holds 7 reactions and 11 genes.

1. Aminobutyraldehyde Dehydrogenase, EC 1.2.1.-, 1.2.1.19, 1.2.1.3
   4-Aminobutanal + H2O + NAD+ => 4-Aminobutanoate + 2 H+ + NADH  (cytosol)
   Genes: WP_000323650.1 or (WP_000542448.1 or SAG0160_RS116310)
   Rhea 19108; KEGG R02549; MetaNetX MNXR95191

2. 4-Aminobutyraldehyde:nad[c]+ oxidoreductase, EC 1.2.1.3
   4-Aminobutanal + H2O + NADP+ <=> 4-Aminobutanoate + 2 H+ + NADPH  (cytosol)
   Genes: WP_000323650.1
   MetaNetX MNXR14923

3. beta-Alanyl-CoA cmmonia-lyase
   beta-Alanyl-CoA <=> H+ + Ammonium + acryloyl-CoA(4-)  (cytosol)
   Genes: SAG0160_RS111270 or WP_000164582.1

4. beta-Alanyl-N(pai)-methyl-L-histidine hydrolase
   Anserine + H2O <=> 3-Methylhistidine + beta-alanine  (cytosol)
   Genes: SAG0160_RS118010

5. N-(D-1-carboxyethyl)-beta-alanine:NAD+ oxidoreductase(beta-alanine-forming)
   beta-Alanopine + H2O + NAD+ <=> beta-alanine + H+ + NADH + Pyruvate  (cytosol)
   Genes: WP_000358401.1 or SAG0160_RS114885 or QOR44_RS06445

6. N-Acetyl-beta-alanine amidohydrolase
   H2O + N-Acetyl-beta-alanine <=> Acetate + beta-alanine  (cytosol)
   Genes: nagA or SAG0160_RS115320

7. Beta-Aminopropion Aldehyde:NAD+ Oxidoreductase
   beta-Aminopropion aldehyde + H2O + NAD+ => beta-alanine + 2 H+ + NADH  (cytosol)
   Genes: WP_000323650.1
   MetaNetX MNXR95891

Genes: WP_000323650.1, WP_000542448.1, SAG0160_RS116310, SAG0160_RS111270, WP_000164582.1, SAG0160_RS118010, WP_000358401.1, SAG0160_RS114885, QOR44_RS06445, nagA, SAG0160_RS115320